Pathway: beta-Alanine metabolism - Corynebacterium glutamicum SCgG1
KEGG pathway cgs00410
Organism: Corynebacterium glutamicum SCgG1 (Prokaryotes > Bacteria > Actinomycetota > Corynebacterium)
The steps and any description are KEGG's general ones. This genome's genes are matched to them by orthology.
Class: Metabolism > Metabolism of other amino acids

## Reactions
- 3-Oxopropanoate => Acetyl-CoA. 3-Oxopropanoate + CoA + NAD+ <=> Acetyl-CoA + CO2 + NADH + H+ (R00705, EC 1.2.1.18, 1.2.1.27). Catalysed by malonate-semialdehyde dehydrogenase (acetylating) / methylmalonate-semialdehyde dehydrogenase: C624_01135.
- 3-Oxopropanoate => Acetyl-CoA. 3-Oxopropanoate + CoA + NADP+ <=> Acetyl-CoA + CO2 + NADPH + H+ (R00706, EC 1.2.1.18). Catalysed by malonate-semialdehyde dehydrogenase (acetylating) / methylmalonate-semialdehyde dehydrogenase: C624_01135.
- beta-Alanine <=> 3-Oxopropanoate. beta-Alanine + 2-Oxoglutarate <=> 3-Oxopropanoate + L-Glutamate (R00908, EC 2.6.1.19, 2.6.1.55). Catalysed by 4-aminobutyrate aminotransferase / (S)-3-amino-2-methylpropionate transaminase / 5-aminovalerate transaminase: C624_02970; taurine---2-oxoglutarate transaminase: C624_11960.
- beta-Alanine => Pantothenate. ATP + (R)-Pantoate + beta-Alanine <=> AMP + Diphosphate + Pantothenate (R02473, EC 6.3.2.1). Catalysed by pantoate--beta-alanine ligase: panC (C624_00895), C624_13195.
- L-Aspartate => beta-Alanine. L-Aspartate <=> beta-Alanine + CO2 (R00489, EC 4.1.1.11). Catalysed by aspartate 1-decarboxylase: C624_00995.
- 3-Aminopropanal => beta-Alanine. 3-Aminopropanal + NAD+ + H2O <=> beta-Alanine + NADH + H+ (R00904, EC 1.2.1.3). Catalysed by aldehyde dehydrogenase (NAD+): C624_00790, C624_00820, C624_03350, C624_11900, C624_13115.
- 4-Aminobutyraldehyde => 4-Aminobutanoate. 4-Aminobutyraldehyde + NAD+ + H2O <=> 4-Aminobutanoate + NADH + H+ (R02549, EC 1.2.1.3). Catalysed by aldehyde dehydrogenase (NAD+): C624_00790, C624_00820, C624_03350, C624_11900, C624_13115.
